jmc_AM1_KO_renamed (jeremymchacon/comets_protocols): Tyrosine, Tryptophan, and Phenylalanine Metabolism
Organism: an organism or community that the file does not name
12 reactions.
The model file names no subsystems; reactions are grouped by the subsystem or pathway that their identifiers have in BiGG, VMH, KEGG or MetaCyc, so a group may be only a fragment of its pathway.

1. Indole-3-glycerol-phosphate synthase, EC 4.1.1.48
   1-(2-Carboxyphenylamino)-1-deoxy-D-ribulose 5-phosphate + H+ → C'-(3-Indolyl)-glycerol 3-phosphate + CO2 + H2O  (cytosol)

2. Tryptophan synthase (indoleglycerol phosphate), EC 4.2.1.20
   ser-L + C'-(3-Indolyl)-glycerol 3-phosphate → trp-L + Glyceraldehyde 3-phosphate + H2O  (cytosol)

3. 3-dehydroquinate synthase, EC 4.2.3.4
   2-Dehydro-3-deoxy-D-arabino-heptonate 7-phosphate → 3-Dehydroquinate + Phosphate  (cytosol)

4. Tyrosine transaminase, EC 2.6.1.1, 2.6.1.5, 2.6.1.57
   tyr-L + 2-Oxoglutarate ⇌ 3-(4-Hydroxyphenyl)pyruvate + glu-L  (cytosol)

5. Phenylalanine transaminase, EC 2.6.1.1, 2.6.1.5, 2.6.1.57
   phe-L + 2-Oxoglutarate ⇌ Phenylpyruvate + glu-L  (cytosol)

6. Shikimate kinase, EC 2.7.1.71
   ATP C10H12N5O13P3 + Shikimate → ADP C10H12N5O10P2 + H+ + Shikimate 5-phosphate  (cytosol)

7. 3-phosphoshikimate 1-carboxyvinyltransferase, EC 2.5.1.19
   Shikimate 5-phosphate + Phosphoenolpyruvate ⇌ 5-O-(1-Carboxyvinyl)-3-phosphoshikimate + Phosphate  (cytosol)

8. Chorismate synthase, EC 4.2.3.5
   5-O-(1-Carboxyvinyl)-3-phosphoshikimate → Chorismate + Phosphate  (cytosol)

9. Chorismate mutase, EC 5.4.99.5
   Chorismate → Prephenate  (cytosol)

10. Prephenate dehydrogenase, EC 1.3.1.12
   Prephenate + NAD+ → 3-(4-Hydroxyphenyl)pyruvate + CO2 + NADH  (cytosol)

11. Prephenate dehydratase, EC 4.2.1.51, 4.2.1.91
   H+ + Prephenate → CO2 + H2O + Phenylpyruvate  (cytosol)

12. Anthranilate phosphoribosyltransferase, EC 2.4.2.18
   Anthranilate + 5-Phospho-alpha-D-ribose 1-diphosphate → Diphosphate + N-(5-Phospho-D-ribosyl)anthranilate  (cytosol)